Skeletal Muscle ['T1(81446)'] (ACabbia/tissueModels-distance): Keratan sulfate degradation
Organism: an organism or community that the file does not name
60 reactions and 10 genes.
The model file names no subsystems; reactions are grouped by the subsystem or pathway that their identifiers have in BiGG, VMH, KEGG or MetaCyc, so a group may be only a fragment of its pathway.

1. alpha-fucosidase, lysosomal
   H2O + keratan sulfate I → L-fucose + keratan sulfate I, degradation product 1  (lysosome)
   Genes: HGNC:4006

2. glycosylasparaginase, lysosomal
   H2O + keratan sulfate I, degradation product 1 → protein-linked asparagine residue (N-glycosylation site) + keratan sulfate I, degradation product 2  (lysosome)
   Genes: HGNC:318

3. endo-beta-N-acetylglucosaminidase, lysosomal
   H2O + keratan sulfate I, degradation product 2 → aldehydo-N-acetyl-D-glucosamine + keratan sulfate I, degradation product 3  (lysosome)

4. sialidase, lysosomal
   H2O + keratan sulfate I, degradation product 3 → N-acetylneuraminate + keratan sulfate I, degradation product 4  (lysosome)
   Genes: HGNC:4122 and HGNC:4298 and HGNC:7758 and HGNC:9251

5. galactose-6-sulfate sulfatase, lysosomal
   H2O + keratan sulfate I, degradation product 4 ⇌ H+ + keratan sulfate I, degradation product 5 + sulfate  (lysosome)
   Genes: HGNC:4122 and HGNC:4298 and HGNC:7758 and HGNC:9251

6. beta-galactosidase, lysosomal
   2 H2O + keratan sulfate I, degradation product 5 → 2 D-galactose + keratan sulfate I, degradation product 6  (lysosome)
   Genes: (HGNC:4122 and HGNC:4298 and HGNC:7758 and HGNC:9251) or (HGNC:4298 and HGNC:9251)

7. N-acetylglucosamine-6-sulfatase, lysosomal
   H2O + keratan sulfate I, degradation product 6 ⇌ H+ + keratan sulfate I, degradation product 7 + sulfate  (lysosome)
   Genes: HGNC:4422

8. beta-N-acetylhexosaminidase, lysosomal
   2 H2O + keratan sulfate I, degradation product 7 → 2 aldehydo-N-acetyl-D-glucosamine + keratan sulfate I, degradation product 8  (lysosome)
   Genes: (HGNC:4878 and HGNC:4879) or HGNC:4878 or HGNC:4879

9. beta-galactosidase, lysosomal
   H2O + keratan sulfate I, degradation product 8 → D-galactose + keratan sulfate I, degradation product 9  (lysosome)
   Genes: (HGNC:4122 and HGNC:4298 and HGNC:7758 and HGNC:9251) or (HGNC:4298 and HGNC:9251)

10. N-acetylglucosamine-6-sulfatase, lysosomal
   H2O + keratan sulfate I, degradation product 9 ⇌ H+ + keratan sulfate I, degradation product 10 + sulfate  (lysosome)
   Genes: HGNC:4422

11. beta-N-acetylhexosaminidase, lysosomal
   H2O + keratan sulfate I, degradation product 10 → aldehydo-N-acetyl-D-glucosamine + keratan sulfate I, degradation product 11  (lysosome)
   Genes: (HGNC:4878 and HGNC:4879) or HGNC:4878 or HGNC:4879

12. beta-galactosidase, lysosomal
   H2O + keratan sulfate I, degradation product 11 → D-galactose + keratan sulfate I, degradation product 12  (lysosome)
   Genes: (HGNC:4122 and HGNC:4298 and HGNC:7758 and HGNC:9251) or (HGNC:4298 and HGNC:9251)

13. N-acetylglucosamine-6-sulfatase, lysosomal
   H2O + keratan sulfate I, degradation product 12 ⇌ H+ + keratan sulfate I, degradation product 13 + sulfate  (lysosome)
   Genes: HGNC:4422

14. beta-N-acetylhexosaminidase, lysosomal
   H2O + keratan sulfate I, degradation product 13 → aldehydo-N-acetyl-D-glucosamine + keratan sulfate I, degradation product 14  (lysosome)
   Genes: (HGNC:4878 and HGNC:4879) or HGNC:4878 or HGNC:4879

15. beta-galactosidase, lysosomal
   H2O + keratan sulfate I, degradation product 14 → D-galactose + keratan sulfate I, degradation product 15  (lysosome)
   Genes: (HGNC:4122 and HGNC:4298 and HGNC:7758 and HGNC:9251) or (HGNC:4298 and HGNC:9251)

16. N-acetylglucosamine-6-sulfatase, lysosomal
   H2O + keratan sulfate I, degradation product 15 ⇌ H+ + keratan sulfate I, degradation product 16 + sulfate  (lysosome)
   Genes: HGNC:4422

17. beta-N-acetylhexosaminidase, lysosomal
   H2O + keratan sulfate I, degradation product 16 → aldehydo-N-acetyl-D-glucosamine + keratan sulfate I, degradation product 17  (lysosome)
   Genes: (HGNC:4878 and HGNC:4879) or HGNC:4878 or HGNC:4879

18. beta-galactosidase, lysosomal
   H2O + keratan sulfate I, degradation product 17 → D-galactose + keratan sulfate I, degradation product 18  (lysosome)
   Genes: (HGNC:4122 and HGNC:4298 and HGNC:7758 and HGNC:9251) or (HGNC:4298 and HGNC:9251)

19. N-acetylglucosamine-6-sulfatase, lysosomal
   H2O + keratan sulfate I, degradation product 18 ⇌ H+ + keratan sulfate I, degradation product 19 + sulfate  (lysosome)
   Genes: HGNC:4422

20. beta-N-acetylhexosaminidase, lysosomal
   H2O + keratan sulfate I, degradation product 19 → aldehydo-N-acetyl-D-glucosamine + keratan sulfate I, degradation product 20  (lysosome)
   Genes: (HGNC:4878 and HGNC:4879) or HGNC:4878 or HGNC:4879

21. beta-galactosidase, lysosomal
   H2O + keratan sulfate I, degradation product 20 → D-galactose + keratan sulfate I, degradation product 21  (lysosome)
   Genes: (HGNC:4122 and HGNC:4298 and HGNC:7758 and HGNC:9251) or (HGNC:4298 and HGNC:9251)

22. N-acetylglucosamine-6-sulfatase, lysosomal
   H2O + keratan sulfate I, degradation product 21 ⇌ H+ + keratan sulfate I, degradation product 22 + sulfate  (lysosome)
   Genes: HGNC:4422

23. beta-N-acetylhexosaminidase, lysosomal
   H2O + keratan sulfate I, degradation product 22 → aldehydo-N-acetyl-D-glucosamine + keratan sulfate I, degradation product 23  (lysosome)
   Genes: (HGNC:4878 and HGNC:4879) or HGNC:4878 or HGNC:4879

24. beta-galactosidase, lysosomal
   H2O + keratan sulfate I, degradation product 23 → D-galactose + keratan sulfate I, degradation product 24  (lysosome)
   Genes: (HGNC:4122 and HGNC:4298 and HGNC:7758 and HGNC:9251) or (HGNC:4298 and HGNC:9251)

25. N-acetylglucosamine-6-sulfatase, lysosomal
   H2O + keratan sulfate I, degradation product 24 ⇌ H+ + keratan sulfate I, degradation product 25 + sulfate  (lysosome)
   Genes: HGNC:4422

26. beta-N-acetylhexosaminidase, lysosomal
   H2O + keratan sulfate I, degradation product 25 → aldehydo-N-acetyl-D-glucosamine + keratan sulfate I, degradation product 26  (lysosome)
   Genes: (HGNC:4878 and HGNC:4879) or HGNC:4878 or HGNC:4879

27. beta-galactosidase, lysosomal
   H2O + keratan sulfate I, degradation product 26 → D-galactose + keratan sulfate I, degradation product 27  (lysosome)
   Genes: (HGNC:4122 and HGNC:4298 and HGNC:7758 and HGNC:9251) or (HGNC:4298 and HGNC:9251)

28. N-acetylglucosamine-6-sulfatase, lysosomal
   H2O + keratan sulfate I, degradation product 27 ⇌ H+ + keratan sulfate I, degradation product 28 + sulfate  (lysosome)
   Genes: HGNC:4422

29. beta-N-acetylhexosaminidase, lysosomal
   H2O + keratan sulfate I, degradation product 28 → aldehydo-N-acetyl-D-glucosamine + keratan sulfate I, degradation product 29  (lysosome)
   Genes: (HGNC:4878 and HGNC:4879) or HGNC:4878 or HGNC:4879

30. beta-galactosidase, lysosomal
   H2O + keratan sulfate I, degradation product 29 → D-galactose + keratan sulfate I, degradation product 30  (lysosome)
   Genes: (HGNC:4122 and HGNC:4298 and HGNC:7758 and HGNC:9251) or (HGNC:4298 and HGNC:9251)

31. N-acetylglucosamine-6-sulfatase, lysosomal
   H2O + keratan sulfate I, degradation product 30 ⇌ H+ + keratan sulfate I, degradation product 31 + sulfate  (lysosome)
   Genes: HGNC:4422

32. beta-N-acetylhexosaminidase, lysosomal
   H2O + keratan sulfate I, degradation product 31 → aldehydo-N-acetyl-D-glucosamine + keratan sulfate I, degradation product 32  (lysosome)
   Genes: (HGNC:4878 and HGNC:4879) or HGNC:4878 or HGNC:4879

33. beta-galactosidase, lysosomal
   H2O + keratan sulfate I, degradation product 32 → D-galactose + keratan sulfate I, degradation product 33  (lysosome)
   Genes: (HGNC:4122 and HGNC:4298 and HGNC:7758 and HGNC:9251) or (HGNC:4298 and HGNC:9251)

34. N-acetylglucosamine-6-sulfatase, lysosomal
   H2O + keratan sulfate I, degradation product 33 ⇌ H+ + keratan sulfate I, degradation product 34 + sulfate  (lysosome)
   Genes: HGNC:4422

35. beta-N-acetylhexosaminidase, lysosomal
   H2O + keratan sulfate I, degradation product 34 → aldehydo-N-acetyl-D-glucosamine + keratan sulfate I, degradation product 35  (lysosome)
   Genes: (HGNC:4878 and HGNC:4879) or HGNC:4878 or HGNC:4879

36. beta-galactosidase, lysosomal
   H2O + keratan sulfate I, degradation product 35 → D-galactose + keratan sulfate I, degradation product 36  (lysosome)
   Genes: (HGNC:4122 and HGNC:4298 and HGNC:7758 and HGNC:9251) or (HGNC:4298 and HGNC:9251)

37. N-acetylglucosamine-6-sulfatase, lysosomal
   H2O + keratan sulfate I, degradation product 36 ⇌ H+ + keratan sulfate I, degradation product 37 + sulfate  (lysosome)
   Genes: HGNC:4422

38. beta-N-acetylhexosaminidase, lysosomal
   H2O + keratan sulfate I, degradation product 37 → aldehydo-N-acetyl-D-glucosamine + keratan sulfate I, degradation product 38  (lysosome)
   Genes: (HGNC:4878 and HGNC:4879) or HGNC:4878 or HGNC:4879

39. beta-galactosidase, lysosomal
   H2O + keratan sulfate I, degradation product 38 → D-galactose + keratan sulfate I, degradation product 39  (lysosome)
   Genes: (HGNC:4122 and HGNC:4298 and HGNC:7758 and HGNC:9251) or (HGNC:4298 and HGNC:9251)

40. beta-N-acetylhexosaminidase, lysosomal
   H2O + keratan sulfate I, degradation product 39 → aldehydo-N-acetyl-D-glucosamine + keratan sulfate I, degradation product 40  (lysosome)
   Genes: (HGNC:4878 and HGNC:4879) or HGNC:4878 or HGNC:4879

41. beta-galactosidase, lysosomal
   H2O + keratan sulfate I, degradation product 40 → D-galactose + keratan sulfate I, degradation product 41  (lysosome)
   Genes: (HGNC:4122 and HGNC:4298 and HGNC:7758 and HGNC:9251) or (HGNC:4298 and HGNC:9251)

42. beta-N-acetylhexosaminidase, lysosomal
   H2O + keratan sulfate I, degradation product 41 → aldehydo-N-acetyl-D-glucosamine + (alpha-D-mannosyl)2-beta-D-mannosyl-N-acetylglucosamine  (lysosome)
   Genes: (HGNC:4878 and HGNC:4879) or HGNC:4878 or HGNC:4879

43. galactose-6-sulfate sulfatase, lysosomal
   H2O + keratan sulfate II (core 2-linked), degradation product 1 ⇌ H+ + keratan sulfate II (core 2-linked), degradation product 2 + sulfate  (lysosome)
   Genes: HGNC:4122 and HGNC:4298 and HGNC:7758 and HGNC:9251

44. beta-galactosidase, lysosomal
   2 H2O + keratan sulfate II (core 2-linked), degradation product 2 → 2 D-galactose + keratan sulfate II (core 2-linked), degradation product 3  (lysosome)
   Genes: (HGNC:4122 and HGNC:4298 and HGNC:7758 and HGNC:9251) or (HGNC:4298 and HGNC:9251)

45. N-acetylglucosamine-6-sulfatase, lysosomal
   H2O + keratan sulfate II (core 2-linked), degradation product 3 ⇌ H+ + keratan sulfate II (core 2-linked), degradation product 4 + sulfate  (lysosome)
   Genes: HGNC:4422

46. beta-N-acetylhexosaminidase, lysosomal
   H2O + keratan sulfate II (core 2-linked), degradation product 4 → aldehydo-N-acetyl-D-glucosamine + keratan sulfate II (core 2-linked), degradation product 5  (lysosome)
   Genes: (HGNC:4878 and HGNC:4879) or HGNC:4878 or HGNC:4879

47. beta-galactosidase, lysosomal
   H2O + keratan sulfate II (core 2-linked), degradation product 5 → D-galactose + keratan sulfate II (core 2-linked), degradation product 6  (lysosome)
   Genes: (HGNC:4122 and HGNC:4298 and HGNC:7758 and HGNC:9251) or (HGNC:4298 and HGNC:9251)

48. N-acetylglucosamine-6-sulfatase, lysosomal
   H2O + keratan sulfate II (core 2-linked), degradation product 6 ⇌ H+ + keratan sulfate II (core 2-linked), degradation product 7 + sulfate  (lysosome)
   Genes: HGNC:4422

49. beta-N-acetylhexosaminidase, lysosomal
   H2O + keratan sulfate II (core 2-linked), degradation product 7 → aldehydo-N-acetyl-D-glucosamine + keratan sulfate II (core 2-linked), degradation product 8  (lysosome)
   Genes: (HGNC:4878 and HGNC:4879) or HGNC:4878 or HGNC:4879

50. beta-galactosidase, lysosomal
   H2O + keratan sulfate II (core 2-linked), degradation product 8 → D-galactose + keratan sulfate II (core 2-linked), degradation product 9  (lysosome)
   Genes: (HGNC:4122 and HGNC:4298 and HGNC:7758 and HGNC:9251) or (HGNC:4298 and HGNC:9251)

51. beta-N-acetylhexosaminidase, lysosomal
   H2O + keratan sulfate II (core 2-linked), degradation product 9 → aldehydo-N-acetyl-D-glucosamine + F1alpha  (lysosome)
   Genes: (HGNC:4878 and HGNC:4879) or HGNC:4878 or HGNC:4879

52. beta-galactosidase, lysosomal
   F1alpha + H2O → Core 6 + D-galactose  (lysosome)
   Genes: (HGNC:4122 and HGNC:4298 and HGNC:7758 and HGNC:9251) or (HGNC:4298 and HGNC:9251)

53. N-acetylglucosaminidase, lysosomal
   Core 6 + H2O → Tn antigen + aldehydo-N-acetyl-D-glucosamine  (lysosome)

54. N-acetylgalactosaminidase, alpha-
   0.2 Tn antigen + H+ + UDP(3-) → protein-linked serine or threonine residue (O-glycosylation site) + UDP-N-acetyl-D-galactosamine(2-)  (lysosome)
   Genes: HGNC:7631

55. galactose-6-sulfate sulfatase, lysosomal
   H2O + keratan sulfate II (core 4-linked), degradation product 1 ⇌ H+ + keratan sulfate II (core 4-linked), degradation product 2 + sulfate  (lysosome)
   Genes: HGNC:4122 and HGNC:4298 and HGNC:7758 and HGNC:9251

56. beta-galactosidase, lysosomal
   2 H2O + keratan sulfate II (core 4-linked), degradation product 2 → 2 D-galactose + keratan sulfate II (core 4-linked), degradation product 3  (lysosome)
   Genes: (HGNC:4122 and HGNC:4298 and HGNC:7758 and HGNC:9251) or (HGNC:4298 and HGNC:9251)

57. N-acetylglucosamine-6-sulfatase, lysosomal
   H2O + keratan sulfate II (core 4-linked), degradation product 3 ⇌ H+ + keratan sulfate II (core 4-linked), degradation product 4 + sulfate  (lysosome)
   Genes: HGNC:4422

58. beta-N-acetylhexosaminidase, lysosomal
   2 H2O + keratan sulfate II (core 4-linked), degradation product 4 → 2 aldehydo-N-acetyl-D-glucosamine + keratan sulfate II (core 2-linked), degradation product 5  (lysosome)
   Genes: (HGNC:4878 and HGNC:4879) or HGNC:4878 or HGNC:4879

59. sialidase, lysosomal
   H2O + keratan sulfate II (core 2-linked) → N-acetylneuraminate + keratan sulfate II (core 2-linked), degradation product 1  (lysosome)
   Genes: HGNC:4122 and HGNC:4298 and HGNC:7758 and HGNC:9251

60. sialidase, lysosomal
   H2O + keratan sulfate II (core 4-linked) → N-acetylneuraminate + keratan sulfate II (core 4-linked), degradation product 1  (lysosome)
   Genes: HGNC:4122 and HGNC:4298 and HGNC:7758 and HGNC:9251